70255.15 (emmamglass/ProbioticsAndWomensHealth): Vitamin B6 metabolism
Organism: Staphylococcus condimenti
7 reactions and 8 genes.
The model file names no subsystems; reactions are grouped by the subsystem or pathway that their identifiers have in BiGG, VMH, KEGG or MetaCyc, so a group may be only a fragment of its pathway.
Identifiers like rru:Rru_A1059 are KEGG genes, often of other species, which seem to stand in for this genome's matching genes.

1. PYRIDOXINE-4-DEHYDROGENASE-RXN (rxn38275_c), EC 1.1.1.65
   Pyridoxol + NADP <=> Pyridoxal + NADPH + H+  (cytosol)
   Genes: rru:Rru_A1059 or abas:ACPOL_2850 or pcay:FRD00_18030

2. Rxnbwi-11.D (rxn38691_c), EC 2.7.1.35
   ATP + Pyridoxal <=> Pyridoxal phosphate + ADP + H+  (cytosol)
   Genes: rsk:RSKD131_0231 or sca:SCA_0232

3. O-Phospho-4-hydroxy-L-threonine phospho-lyase (adding water) (rxn03446_c), EC 4.2.3.1
   4-(Phosphonooxy)-threonine + H2O => 4-Hydroxy-L-threonine + Phosphate  (cytosol)
   Genes: scv:A4G25_02610

4. NAD-dependent threonine 4-phosphate dehydrogenase (rxn03951_c), EC 1.1.1.262
   NAD + 4-(Phosphonooxy)-threonine <=> 2-Amino-3-oxo-4-phosphonooxybutyrate + NADH + H+  (cytosol)
   Genes: rhj:HZY79_12550 or del:DelCs14_4721

5. rxn05116 (rxn05116_c)
   H+ + 2-Amino-3-oxo-4-phosphonooxybutyrate => 3-Amino-2-oxopropyl phosphate + CO2  (cytosol)
   Genes: rhj:HZY79_12550 or del:DelCs14_4721

6. 2.7.1.35 (Plastidal) (rxn38692_c), EC 2.7.1.-
   ATP + Pyridoxol <=> Pyridoxine phosphate + ADP + H+  (cytosol)
   Genes: rsk:RSKD131_0231 or sca:SCA_0232

7. 2.7.1.35 (Plastidal) (rxn38694_c)
   PM + ATP <=> Pyridoxamine phosphate + ADP + H+  (cytosol)
   Genes: rsk:RSKD131_0231 or sca:SCA_0232

Genes: rru:Rru_A1059, abas:ACPOL_2850, pcay:FRD00_18030, scv:A4G25_02610, rhj:HZY79_12550, del:DelCs14_4721, rsk:RSKD131_0231, sca:SCA_0232